One subsystem of CA2 (SystemsBioinformatics/pub-data), a genome-scale metabolic model of Lactiplantibacillus plantarum WCFS1: 13 reactions and 14 genes.
The model file names no subsystems; reactions are grouped by the subsystem or pathway that their identifiers have in BiGG, VMH, KEGG or MetaCyc, so a group may be only a fragment of its pathway.

1. Acetate kinase, EC 2.7.2.15
   ATP + Acetate ⇌ ADP + Acetyl phosphate  (cytosol)
   Genes: lp_0310
   Note: BioCyc: META:ACETATEKIN-RXN
BioPath Reaction: RXN00036
MetaNetX (MNX) Equation: MNXR390
KEGG Reaction: R00315
RHEA: 11352;11353;11354;11355
UniPathway Reaction: UCR00315;UER00458

2. Phosphotransacetylase, EC 2.3.1.8
   Phosphate + Acetyl-CoA ⇌ Coenzyme A + Acetyl phosphate  (cytosol)
   Genes: lp_0807
   Note: BioCyc: META:PHOSACETYLTRANS-RXN
BioPath Reaction: RXN01329
MetaNetX (MNX) Equation: MNXR4502
KEGG Reaction: R00230
RHEA: 19521;19522;19523;19524
UniPathway Reaction: UCR00230;UER00459

3. Aldose reductase (acetol)
   H+ + Nicotinamide adenine dinucleotide phosphate - reduced + Acetol → (S)-Propane-1,2-diol + Nicotinamide adenine dinucleotide phosphate  (cytosol)
   Note: MetaNetX (MNX) Equation: MNXR684

4. Lactate racemase, EC 5.1.2.1
   L-Lactate ⇌ D-Lactate  (cytosol)
   Genes: lp_0104
   Note: BioCyc: META:LACTATE-RACEMASE-RXN
BioPath Reaction: RXN00541
MetaNetX (MNX) Equation: MNXR3361
RHEA: 10960;10961;10962;10963
KEGG Reaction: R01450

5. D-lactate dehydrogenase, EC 1.1.1.28
   Nicotinamide adenine dinucleotide + D-Lactate ⇌ H+ + Nicotinamide adenine dinucleotide - reduced + Pyruvate  (cytosol)
   Genes: lp_2057
   Note: BioCyc: META:DLACTDEHYDROGNAD-RXN
BioPath Reaction: RXN00296
MetaNetX (MNX) Equation: MNXR3212
RHEA: 16369;16370;16371;16372
KEGG Reaction: R00704

6. Pyruvate formate lyase, EC 2.3.1.54
   Coenzyme A + Pyruvate → Acetyl-CoA + Formate  (cytosol)
   Genes: lp_2596 or lp_3313 or lp_3314 or (lp_2596 and lp_2598) or (lp_3313 and lp_3314)
   Note: BioCyc: META:PYRUVFORMLY-RXN
BioPath Reaction: RXN01365
MetaNetX (MNX) Equation: MNXR4175
KEGG Reaction: R00212
RHEA: 11844;11845;11846;11847
UniPathway Reaction: UCR00212;UER00891

7. Acetaldehyde dehydrogenase (acetylating), EC 1.2.1.10
   Nicotinamide adenine dinucleotide + Coenzyme A + Acetaldehyde ⇌ H+ + Nicotinamide adenine dinucleotide - reduced + Acetyl-CoA  (cytosol)
   Genes: lp_3662
   Note: BioCyc: META:ACETALD-DEHYDROG-RXN
MetaNetX (MNX) Equation: MNXR353
KEGG Reaction: R00228
RHEA: 23288;23289;23290;23291
UniPathway Reaction: UCR00228;UER00798

8. Pyruvate flavodoxin oxidoreductase, EC 1.2.7.-, 1.2.7.1
   H+ + Coenzyme A + Pyruvate + Flavodoxin (oxidized) - obsolete → CO2 + Acetyl-CoA + Flavodoxin (reduced) - obsolete  (cytosol)
   Genes: lp_1477
   Note: MetaNetX (MNX) Equation: MNXR83630

9. Pyruvate synthase
   Coenzyme A + Pyruvate + 2 Flavodoxin semi oxidized → H+ + CO2 + Acetyl-CoA + 2 Flavodoxin reduced  (cytosol)
   Genes: lp_1477
   Note: MetaNetX (MNX) Equation: MNXR83965

10. Pyruvate Oxidase (2)
   Phosphate + H2O + 1.5 O2 + H+ + Pyruvate → 2 Hydrogen peroxide + CO2 + Acetyl phosphate  (cytosol)
   Genes: lp_3587
   Note: MetaNetX (MNX) Equation: MNXR69769

11. Sodium transport out via ABC system, EC 3.6.3.15, 3.6.3.7
   ATP [cytosol] + H2O [cytosol] + Sodium [cytosol] → ADP [cytosol] + Phosphate [cytosol] + H+ [cytosol] + Sodium [extracellular space]
   Genes: lp_1910

12. Alcohol dehydrogenase  reverse rxn  acetaldehyde   ethanol, EC 1.1.1.71
   H+ + Nicotinamide adenine dinucleotide - reduced + Acetaldehyde → Nicotinamide adenine dinucleotide + Ethanol  (cytosol)
   Genes: lp_3614
   Note: BioCyc: META:ALCOHOL-DEHYDROG-RXN
BioPath Reaction: RXN01075
MetaNetX (MNX) Equation: MNXR648
KEGG Reaction: R00754
RHEA: 25290;25291;25292;25293
UniPathway Reaction: UCR00754;UER00767

13. Alcohol dehydrogenase (ethanol), EC 1.1.1.71
   Nicotinamide adenine dinucleotide + Ethanol ⇌ H+ + Nicotinamide adenine dinucleotide - reduced + Acetaldehyde  (cytosol)
   Genes: lp_0190 or lp_3614
   Note: BioCyc: META:ALCOHOL-DEHYDROG-RXN
BioPath Reaction: RXN01075
MetaNetX (MNX) Equation: MNXR648
KEGG Reaction: R00754
RHEA: 25290;25291;25292;25293
UniPathway Reaction: UCR00754;UER00767

Genes: lp_3662, lp_0310, lp_3614, lp_0190, lp_0104, lp_2057, lp_1910, lp_2596, lp_3313, lp_3314, lp_2598, lp_1477, lp_3587, lp_0807

Subsystem: Pyruvate metabolism